One subsystem of Lactobacillus plantarum strain MHO2.4 (Tjmoutinho/Lactobacillus), a genome-scale metabolic model of Lactiplantibacillus plantarum: 4 reactions and 6 genes.
The model file names no subsystems; reactions are grouped by the subsystem or pathway that their identifiers have in BiGG, VMH, KEGG or MetaCyc, so a group may be only a fragment of its pathway.

- Palmitoyl-CoA + Retinol <-> CoA + Retinol palmitate in the cytosol. Palmitoyl-CoA:retinol O-acyltransferase (EC 2.3.1.76), encoded by 1590_._336_._peg_._1007.
- Retinol + Acyl-CoA <-> CoA + H+ + Retinyl ester in the cytosol. Acyl-CoA:retinol O-acyltransferase (EC 2.3.1.76), encoded by 1590_._336_._peg_._1007.
- NAD + Retinol <-> NADH + H+ + Retinal in the cytosol. Retinol:NAD+ oxidoreductase (EC 1.1.1.1, 1.1.1.105), encoded by 1590_._336_._peg_._1451 or 1590_._336_._peg_._215 or 1590_._336_._peg_._2289 or 1590_._336_._peg_._2598 or 1590_._336_._peg_._590.
- Palmitoyl-CoA + 11-cis-Retinol <-> CoA + 11-cis-Retinyl palmitate in the cytosol. Palmitoyl-CoA:retinol O-acyltransferase (EC 2.3.1.76), encoded by 1590_._336_._peg_._1007.

Subsystem: Retinol metabolism